KBase model GCF_000025085.1: Sulfur metabolism
Organism: Staphylococcus lugdunensis HKU09-01
3 reactions and 3 genes.
The model file names no subsystems; reactions are grouped by the subsystem or pathway that their identifiers have in BiGG, VMH, KEGG or MetaCyc, so a group may be only a fragment of its pathway.

- APS + trdrd → AMP + H+ + Sulfite + trdox in the cytosol. AMP,sulfite:thioredoxin-disulfide oxidoreductase(adenosine-5'-phosphosulfate-forming) (EC 1.8.4.10), encoded by SLGD_RS01715.
- 3 H2O + 3 NADP + H2S ⇌ 3 NADPH + 3 H+ + Sulfite in the cytosol. hydrogen-sulfide:NADP+ oxidoreductase (EC 1.8.1.2, 1.8.2.2), encoded by SLGD_RS01720 and SLGD_RS01725.
- 3-phosphoadenylylsulfate + trdrd → Adenosine 3-5-bisphosphate + H+ + Sulfite + trdox in the cytosol. adenosine 3',5'-bisphosphate,sulfite:oxidized-thioredoxin oxidoreductase (3'-phosphoadenosine-5'-phosphosulfate -forming) (EC 1.8.4.8), encoded by SLGD_RS01715.

Genes: SLGD_RS01715, SLGD_RS01720, SLGD_RS01725